One subsystem of AGORA 1.03 Staphylococcus arlettae CVD059, a genome-scale metabolic model of Staphylococcus arlettae CVD059: 12 reactions and 15 genes.

1. acyl-carrier protein synthase, EC 2.7.8.7
   apoprotein + CoA -> acyl carrier protein + H+ + adenosine 3,5-bismonophosphate(4-)  (cytosol)
   Genes: g.25560.CDS.764 or g.25560.CDS.1709

2. ATP:Pantothenate 4-Phosphotransferase
   ATP + pantetheine <-> ADP + H+ + Pantetheine 4-phosphate  (cytosol)
   Genes: g.25560.CDS.357

3. Phosphopantetheine Adenylyltransferase (Ec 2.7.7.3)
   ATP + H+ + Pantetheine 4-phosphate -> Dephospho-CoA + Diphosphate  (cytosol)
   Genes: 1212545.3.peg.2155

4. Dephospho Coenzyme A Kinase, EC 2.7.1.24
   ATP + Dephospho-CoA -> ADP + CoA + H+  (cytosol)
   Genes: 1212545.3.peg.1505

5. 2 dehydropantoate formaldehyde lyase 3 methyl 2 oxobutanoate forming
   2-Dehydropantoate <-> 3-methyl-2-oxobutanoate + formaldehyde  (cytosol)
   Genes: g.25560.CDS.2353

6. 3-methyl-2-oxobutanoate hydroxymethyltransferase, EC 2.1.2.11
   3-methyl-2-oxobutanoate + H2O + 5,10-Methylenetetrahydrofolate -> 2-Dehydropantoate + 5,6,7,8-Tetrahydrofolate  (cytosol)
   Genes: 1212545.3.peg.87

7. 2 dehydropantoate 2 reductase
   2-Dehydropantoate + H+ + NADPH <-> NADP+ + (R)-Pantoate  (cytosol)
   Genes: 1212545.3.peg.1938 or 1212545.3.peg.56 or 1212545.3.peg.88

8. pantothenate synthase, EC 6.3.2.1
   beta-alanine + ATP + (R)-Pantoate -> AMP + H+ + (R)-Pantothenate + Diphosphate  (cytosol)
   Genes: 1212545.3.peg.86

9. Pantothenate Kinase, EC 2.7.1.33
   ATP + (R)-Pantothenate -> D-4-Phosphopantothenate + ADP + H+  (cytosol)
   Genes: 1212545.3.peg.1589 or 1212545.3.peg.243

10. Phosphopantothenate-Cysteine Ligase, EC 6.3.2, 6.3.2.5
   D-4-Phosphopantothenate + ATP + L-cysteine -> N-((R)-4-Phosphopantothenoyl)-L-cysteine + AMP + H+ + Diphosphate  (cytosol)
   Genes: 1212545.3.peg.2220

11. Phosphopantothenoylcysteine Decarboxylase, EC 4.1.1.36
   N-((R)-4-Phosphopantothenoyl)-L-cysteine + H+ -> CO2 + Pantetheine 4-phosphate  (cytosol)
   Genes: 1212545.3.peg.2220

12. (R)-4-Phosphopantothenate:L-Cysteine Ligase Ec:6.3.2.5
   D-4-Phosphopantothenate + CTP + L-cysteine -> N-((R)-4-Phosphopantothenoyl)-L-cysteine + CMP + H+ + Diphosphate  (cytosol)
   Genes: g.25560.CDS.2204

Subsystem: CoA synthesis